A KEGG organism pathway
Organism: Shigella dysenteriae Sd197 (Prokaryotes > Bacteria > Enterobacteria > Shigella) (part 2 of 2)
The steps and any description are KEGG's general ones. This genome's genes are matched to them by orthology.

Reaction sequence 10:
(2) 4-Phospho-D-erythronate <=> 2-Oxo-3-hydroxy-4-phosphobutanoate. 4-Phospho-D-erythronate + NAD+ <=> 2-Oxo-3-hydroxy-4-phosphobutanoate + NADH + H+ (R04210, EC 1.1.1.290). Catalysed by erythronate-4-phosphate dehydrogenase: pdxB (SDY_2519).
(3) 2-Oxo-3-hydroxy-4-phosphobutanoate <=> O-Phospho-4-hydroxy-L-threonine. O-Phospho-4-hydroxy-L-threonine + 2-Oxoglutarate <=> 2-Oxo-3-hydroxy-4-phosphobutanoate + L-Glutamate (R05085, EC 2.6.1.52). Catalysed by phosphoserine aminotransferase: serC (SDY_2354).
(4) O-Phospho-4-hydroxy-L-threonine => 2-Amino-3-oxo-4-phosphonooxybutyrate. O-Phospho-4-hydroxy-L-threonine + NAD+ <=> 2-Amino-3-oxo-4-phosphonooxybutyrate + NADH + H+ (R05681, EC 1.1.1.262). Catalysed by 4-hydroxythreonine-4-phosphate dehydrogenase: pdxA (SDY_0077).
(5) 2-Amino-3-oxo-4-phosphonooxybutyrate => 3-Amino-2-oxopropyl phosphate. 2-Amino-3-oxo-4-phosphonooxybutyrate <=> 3-Amino-2-oxopropyl phosphate + CO2 (R07406, EC 1.1.1.262). Catalysed by 4-hydroxythreonine-4-phosphate dehydrogenase: pdxA.
(6) 3-Amino-2-oxopropyl phosphate => Pyridoxine phosphate. 3-Amino-2-oxopropyl phosphate + 1-Deoxy-D-xylulose 5-phosphate <=> Pyridoxine phosphate + Orthophosphate + 2 H2O (R05838, EC 2.6.99.2). Catalysed by pyridoxine 5-phosphate synthase: pdxJ (SDY_2805).
(7) Pyridoxine phosphate => Pyridoxal phosphate. Pyridoxine phosphate + Oxygen <=> Hydrogen peroxide + Pyridoxal phosphate (R00278, EC 1.4.3.5). Catalysed by pyridoxamine 5'-phosphate oxidase: pdxH (SDY_1861).

Reaction sequence 11:
(1) L-Glutamine => Carbamoyl phosphate. 2 ATP + L-Glutamine + HCO3- + H2O <=> 2 ADP + Orthophosphate + L-Glutamate + Carbamoyl phosphate (R00575, EC 6.3.5.5). Catalysed by carbamoyl-phosphate synthase large subunit: carB (SDY_0055); carbamoyl-phosphate synthase small subunit: carA (SDY_0054).
(2) Carbamoyl phosphate => N-Carbamoyl-L-aspartate. Carbamoyl phosphate + L-Aspartate <=> Orthophosphate + N-Carbamoyl-L-aspartate (R01397, EC 2.1.3.2). Catalysed by aspartate carbamoyltransferase catalytic subunit: pyrB (SDY_4264); aspartate carbamoyltransferase regulatory subunit: pyrI (SDY_4263).
(3) N-Carbamoyl-L-aspartate => (S)-Dihydroorotate. (S)-Dihydroorotate + H2O <=> N-Carbamoyl-L-aspartate (R01993, EC 3.5.2.3). Catalysed by dihydroorotase: pyrC (SDY_2091).
(4) (S)-Dihydroorotate => Orotate. (S)-Dihydroorotate + Quinone <=> Orotate + Hydroquinone (R01868, EC 1.3.5.2). Catalysed by dihydroorotate dehydrogenase: pyrD (SDY_0918).
(5) Orotate + 5-Phospho-alpha-D-ribose 1-diphosphate => Orotidine 5'-phosphate. Orotidine 5'-phosphate + Diphosphate <=> Orotate + 5-Phospho-alpha-D-ribose 1-diphosphate (R01870, EC 2.4.2.10). Catalysed by orotate phosphoribosyltransferase: pyrE (SDY_4073).
(6) Orotidine 5'-phosphate => UMP. Orotidine 5'-phosphate <=> UMP + CO2 (R00965, EC 4.1.1.23). Catalysed by orotidine-5'-phosphate decarboxylase: pyrF (SDY_1357).

Reaction sequence 12:
(1) UMP <=> UDP. ATP + UMP <=> ADP + UDP (R00158, EC 2.7.4.22). Catalysed by uridylate kinase: pyrH (SDY_0187).
(2) UDP <=> UTP. ATP + UDP <=> ADP + UTP (R00156, EC 2.7.4.6). Catalysed by nucleoside-diphosphate kinase: ndk (SDY_2714).
(3) UTP => CTP. ATP + UTP + Ammonia <=> ADP + Orthophosphate + CTP (R00571, EC 6.3.4.2). Catalysed by CTP synthase: pyrG (SDY_2997). Alternatively: ATP + UTP + L-Glutamine + H2O <=> ADP + Orthophosphate + CTP + L-Glutamate (R00573, EC 6.3.4.2). Catalysed by CTP synthase: pyrG.
(4) CTP <=> CDP. ATP + CDP <=> ADP + CTP (R00570, EC 2.7.4.6). Catalysed by nucleoside-diphosphate kinase: ndk.

Reaction sequence 13:
(1) L-Aspartate => Iminoaspartate. L-Aspartate + Oxygen <=> Iminoaspartate + Hydrogen peroxide (R00481, EC 1.4.3.16). Catalysed by L-aspartate oxidase: nadB (SDY_2815).
(2) Iminoaspartate => Quinolinate. Quinolinate + 2 H2O + Orthophosphate <=> Iminoaspartate + Glycerone phosphate (R04292, EC 2.5.1.72). Catalysed by quinolinate synthase: nadA (SDY_0694).
(3) Quinolinate => Nicotinate D-ribonucleotide. Nicotinate D-ribonucleotide + Diphosphate + CO2 <=> Quinolinate + 5-Phospho-alpha-D-ribose 1-diphosphate (R03348, EC 2.4.2.19). Catalysed by nicotinate-nucleotide pyrophosphorylase (carboxylating): nadC (SDY_0139).
(4) Nicotinate D-ribonucleotide => Deamino-NAD+. ATP + Nicotinate D-ribonucleotide <=> Diphosphate + Deamino-NAD+ (R03005, EC 2.7.7.18). Catalysed by nicotinate-nucleotide adenylyltransferase: ybeN (SDY_0561).
(5) Deamino-NAD+ => NAD+. ATP + Deamino-NAD+ + Ammonia <=> AMP + Diphosphate + NAD+ (R00189, EC 6.3.1.5). Catalysed by NAD+ synthase: nadE (SDY_1540).

Reaction sequence 14:
(1) L-Valine <=> 3-Methyl-2-oxobutanoic acid. L-Valine + 2-Oxoglutarate <=> 3-Methyl-2-oxobutanoic acid + L-Glutamate (R01214, EC 2.6.1.42). Catalysed by branched-chain amino acid aminotransferase: ilvE (SDY_3978).
(2) 3-Methyl-2-oxobutanoic acid => 2-Dehydropantoate. 5,10-Methylenetetrahydrofolate + 3-Methyl-2-oxobutanoic acid + H2O <=> Tetrahydrofolate + 2-Dehydropantoate (R01226, EC 2.1.2.11). Catalysed by 3-methyl-2-oxobutanoate hydroxymethyltransferase: panB (SDY_0154).
(3) 2-Dehydropantoate => (R)-Pantoate. (R)-Pantoate + NADP+ <=> 2-Dehydropantoate + NADPH + H+ (R02472, EC 1.1.1.169). Catalysed by 2-dehydropantoate 2-reductase: apbA (SDY_0305).
(4) New starting compound: L-Aspartate => beta-Alanine. L-Aspartate <=> beta-Alanine + CO2 (R00489, EC 4.1.1.11). Catalysed by aspartate 1-decarboxylase: panD (SDY_0041).
(5) (R)-Pantoate + beta-Alanine => Pantothenate. ATP + (R)-Pantoate + beta-Alanine <=> AMP + Diphosphate + Pantothenate (R02473, EC 6.3.2.1). Catalysed by pantoate--beta-alanine ligase: panC (SDY_0155).

Reaction sequence 15:
(1) Pantothenate => D-4'-Phosphopantothenate. ATP + Pantothenate <=> ADP + D-4'-Phosphopantothenate (R03018, EC 2.7.1.33). Catalysed by type I pantothenate kinase: coaA (SDY_3754).
(2) D-4'-Phosphopantothenate => (R)-4'-Phosphopantothenoyl-L-cysteine. CTP + D-4'-Phosphopantothenate + L-Cysteine <=> CMP + Diphosphate + (R)-4'-Phosphopantothenoyl-L-cysteine (R04231, EC 6.3.2.5). Catalysed by phosphopantothenoylcysteine decarboxylase / phosphopantothenate---cysteine ligase: dfp (SDY_4069).
(3) (R)-4'-Phosphopantothenoyl-L-cysteine => Pantetheine 4'-phosphate. (R)-4'-Phosphopantothenoyl-L-cysteine <=> Pantetheine 4'-phosphate + CO2 (R03269, EC 4.1.1.36). Catalysed by phosphopantothenoylcysteine decarboxylase / phosphopantothenate---cysteine ligase: dfp.
(4) Pantetheine 4'-phosphate => Dephospho-CoA. ATP + Pantetheine 4'-phosphate <=> Diphosphate + Dephospho-CoA (R03035, EC 2.7.7.3). Catalysed by pantetheine-phosphate adenylyltransferase: kdtB (SDY_4064).
(5) Dephospho-CoA => CoA. ATP + Dephospho-CoA <=> ADP + CoA (R00130, EC 2.7.1.24). Catalysed by dephospho-CoA kinase: yacE (SDY_0133).

Reaction sequence 16:
(1) Pimeloyl-[acyl-carrier protein] => 8-Amino-7-oxononanoate. Pimeloyl-[acyl-carrier protein] + L-Alanine <=> 8-Amino-7-oxononanoate + Acyl-carrier protein + CO2 (R10124, EC 2.3.1.47). Catalysed by 8-amino-7-oxononanoate synthase: bioF (SDY_0830).
(2) New starting compound: Pimeloyl-CoA => 8-Amino-7-oxononanoate. Pimeloyl-CoA + L-Alanine <=> 8-Amino-7-oxononanoate + CoA + CO2 (R03210, EC 2.3.1.47). Catalysed by 8-amino-7-oxononanoate synthase: bioF.
(3) 8-Amino-7-oxononanoate => 7,8-Diaminononanoate. S-Adenosyl-L-methionine + 8-Amino-7-oxononanoate <=> S-Adenosyl-4-methylthio-2-oxobutanoate + 7,8-Diaminononanoate (R03231, EC 2.6.1.62). Catalysed by adenosylmethionine---8-amino-7-oxononanoate aminotransferase: bioA (SDY_0832).
(4) 7,8-Diaminononanoate => Dethiobiotin. ATP + 7,8-Diaminononanoate + CO2 <=> ADP + Orthophosphate + Dethiobiotin (R03182, EC 6.3.3.3). Catalysed by dethiobiotin synthetase: bioD (SDY_0828), SDY_1563.
(5) Dethiobiotin => Biotin. Dethiobiotin + Sulfur donor + 2 S-Adenosyl-L-methionine + 2 e- + 2 H+ <=> Biotin + 2 L-Methionine + 2 5'-Deoxyadenosine (R01078, EC 2.8.1.6). Catalysed by biotin synthase: bioB (SDY_0831).

Reaction sequence 17:
(1) GTP => (8S)-3',8-Cyclo-7,8-dihydroguanosine 5'-triphosphate. GTP + S-Adenosyl-L-methionine + Reduced acceptor <=> (8S)-3',8-Cyclo-7,8-dihydroguanosine 5'-triphosphate + 5'-Deoxyadenosine + L-Methionine + Acceptor (R09394, EC 4.1.99.22). Catalysed by GTP 3',8-cyclase: moaA (SDY_0825).
(2) (8S)-3',8-Cyclo-7,8-dihydroguanosine 5'-triphosphate => Precursor Z. (8S)-3',8-Cyclo-7,8-dihydroguanosine 5'-triphosphate + H2O <=> Precursor Z + Diphosphate (R11372, EC 4.6.1.17). Catalysed by cyclic pyranopterin monophosphate synthase: moaC (SDY_0823).
(3) Precursor Z => Molybdopterin. Precursor Z + 2 Thiocarboxy-[sulfur-carrier protein] <=> Molybdopterin + 2 Sulfur-carrier protein (R09395, EC 2.8.1.12). Catalysed by molybdopterin synthase catalytic subunit: moaE (SDY_0821).
(4) Molybdopterin => Adenylated molybdopterin. ATP + Molybdopterin <=> Diphosphate + Adenylated molybdopterin (R09726, EC 2.7.7.75). Catalysed by molybdopterin adenylyltransferase: moaB (SDY_0824); molybdopterin adenylyltransferase: mog (SDY_0009).
(5) Adenylated molybdopterin => Molybdoenzyme molybdenum cofactor. Adenylated molybdopterin + Molybdate <=> Molybdoenzyme molybdenum cofactor + AMP + H2O (R09735, EC 2.10.1.1). Catalysed by molybdopterin molybdotransferase: moeA (SDY_0760).

Reaction sequence 18:
(1) IMP => N6-(1,2-Dicarboxyethyl)-AMP. GTP + IMP + L-Aspartate <=> GDP + Orthophosphate + N6-(1,2-Dicarboxyethyl)-AMP (R01135, EC 6.3.4.4). Catalysed by adenylosuccinate synthase: purA (SDY_4412).
(2) N6-(1,2-Dicarboxyethyl)-AMP => AMP. N6-(1,2-Dicarboxyethyl)-AMP <=> Fumarate + AMP (R01083, EC 4.3.2.2). Catalysed by adenylosuccinate lyase: purB (SDY_2021).
(3) AMP => ADP. ATP + AMP <=> 2 ADP (R00127, EC 2.7.4.3). Catalysed by adenylate kinase: adk (SDY_0445).
(4) ADP => ATP. ATP + NDP <=> ADP + Nucleoside triphosphate (R00331, EC 2.7.4.6). Catalysed by nucleoside-diphosphate kinase: ndk.

Reaction sequence 19:
(1) Octanoyl-[acp] => [Lipoyl-carrier protein E2]-N6-octanoyl-L-lysine. Octanoyl-[acp] + Lipoyl-carrier protein E2 <=> [Lipoyl-carrier protein E2]-N6-octanoyl-L-lysine + Acyl-carrier protein (R12427, EC 2.3.1.181). Catalysed by lipoyl(octanoyl) transferase: lipB (SDY_0552).
(2) [Lipoyl-carrier protein E2]-N6-octanoyl-L-lysine => Enzyme N6-(dihydrolipoyl)lysine. [Lipoyl-carrier protein E2]-N6-octanoyl-L-lysine + [Fe-S] cluster scaffold protein carrying a [4Fe-4S]2+ cluster + 2 S-Adenosyl-L-methionine + 2 Reduced [2Fe-2S] ferredoxin + 8 H+ <=> Enzyme N6-(dihydrolipoyl)lysine + [Fe-S] cluster scaffold protein + 2 Hydrogen sulfide + 4 Fe2+ + 2 L-Methionine + 2 5'-Deoxyadenosine + 2 Oxidized [2Fe-2S] ferredoxin (R12423, EC 2.8.1.8). Catalysed by lipoyl synthase: lipA (SDY_0550).
(3) From the substrate of step 1: Octanoyl-[acp] => [Glycine cleavage system H]-N6-octanoyl-L-lysine. Octanoyl-[acp] + Glycine cleavage system H <=> [Glycine cleavage system H]-N6-octanoyl-L-lysine + Acyl-carrier protein (R12428, EC 2.3.1.181). Catalysed by lipoyl(octanoyl) transferase: lipB.
(4) [Glycine cleavage system H]-N6-octanoyl-L-lysine => Dihydrolipoylprotein. [Glycine cleavage system H]-N6-octanoyl-L-lysine + [Fe-S] cluster scaffold protein carrying a [4Fe-4S]2+ cluster + 2 S-Adenosyl-L-methionine + 2 Reduced [2Fe-2S] ferredoxin + 8 H+ <=> Dihydrolipoylprotein + [Fe-S] cluster scaffold protein + 2 Hydrogen sulfide + 4 Fe2+ + 2 L-Methionine + 2 5'-Deoxyadenosine + 2 Oxidized [2Fe-2S] ferredoxin (R12424, EC 2.8.1.8). Catalysed by lipoyl synthase: lipA.

Reaction sequence 20:
(1) L-Glutamate => gamma-L-Glutamyl-L-cysteine. ATP + L-Glutamate + L-Cysteine <=> ADP + Orthophosphate + gamma-L-Glutamyl-L-cysteine (R00894, EC 6.3.2.2). Catalysed by glutamate---cysteine ligase: gshA (SDY_2885).
(2) gamma-L-Glutamyl-L-cysteine => Glutathione. ATP + gamma-L-Glutamyl-L-cysteine + Glycine <=> ADP + Orthophosphate + Glutathione (R00497, EC 6.3.2.3). Catalysed by glutathione synthase: gshB (SDY_3125).

Reaction sequence 21 (genes listed for only part of it):
(1) Cob(II)yrinate a,c diamide => Adenosyl cobyrinate a,c diamide. 2 ATP + 2 Cob(II)yrinate a,c diamide + [Reduced NADPH---hemoprotein reductase] <=> 2 Triphosphate + 2 Adenosyl cobyrinate a,c diamide + [Oxidized NADPH---hemoprotein reductase] (R12184, EC 2.5.1.17). Catalysed by cob(I)alamin adenosyltransferase: btuR (SDY_1340).
(2) Adenosyl cobyrinate a,c diamide => Adenosyl cobyrinate hexaamide. Reaction R05225. No gene is listed for this step.
(3) Adenosyl cobyrinate hexaamide => Adenosyl cobinamide. Reaction R07302. No gene is listed for this step.
(4) Adenosyl cobinamide => Adenosyl cobinamide phosphate. Adenosyl cobinamide + ATP <=> Adenosyl cobinamide phosphate + ADP (R05221, EC 2.7.1.156). Catalysed by adenosylcobinamide kinase / adenosylcobinamide-phosphate guanylyltransferase: cobU (SDY_2240). Alternatively: Adenosyl cobinamide + GTP <=> Adenosyl cobinamide phosphate + GDP (R06558, EC 2.7.1.156). Catalysed by adenosylcobinamide kinase / adenosylcobinamide-phosphate guanylyltransferase: cobU.
(5) Adenosyl cobinamide phosphate => Adenosine-GDP-cobinamide. Adenosyl cobinamide phosphate + GTP <=> Adenosine-GDP-cobinamide + Diphosphate (R05222, EC 2.7.7.62). Catalysed by adenosylcobinamide kinase / adenosylcobinamide-phosphate guanylyltransferase: cobU.
(6) New starting compound: Dimethylbenzimidazole => N1-(5-Phospho-alpha-D-ribosyl)-5,6-dimethylbenzimidazole. Nicotinate D-ribonucleotide + Dimethylbenzimidazole <=> Nicotinate + N1-(5-Phospho-alpha-D-ribosyl)-5,6-dimethylbenzimidazole + H+ (R04148, EC 2.4.2.21). Catalysed by nicotinate-nucleotide--dimethylbenzimidazole phosphoribosyltransferase: cobT (SDY_2242).
(7) N1-(5-Phospho-alpha-D-ribosyl)-5,6-dimethylbenzimidazole => alpha-Ribazole. Reaction R04594. No gene is listed for this step.
(8) Adenosine-GDP-cobinamide + alpha-Ribazole => Cobamide coenzyme. Cobamide coenzyme + GMP <=> Adenosine-GDP-cobinamide + alpha-Ribazole (R05223, EC 2.7.8.26). Catalysed by adenosylcobinamide-GDP ribazoletransferase: cobS (SDY_2241).

Reaction sequence 22 (genes listed for only part of it):
(1) Tetrahydrofolate => 5,10-Methylenetetrahydrofolate. 5,10-Methylenetetrahydrofolate + Glycine + H2O <=> Tetrahydrofolate + L-Serine (R00945, EC 2.1.2.1). Catalysed by glycine hydroxymethyltransferase: glyA (SDY_2741).
(2) 5,10-Methylenetetrahydrofolate <=> 5,10-Methenyltetrahydrofolate. 5,10-Methylenetetrahydrofolate + NADP+ <=> 5,10-Methenyltetrahydrofolate + NADPH (R01220, EC 1.5.1.5). Catalysed by methylenetetrahydrofolate dehydrogenase (NADP+) / methenyltetrahydrofolate cyclohydrolase: folD (SDY_0281).
(3) 5,10-Methenyltetrahydrofolate <=> 10-Formyltetrahydrofolate. 5,10-Methenyltetrahydrofolate + H2O <=> 10-Formyltetrahydrofolate + H+ (R01655, EC 3.5.4.9). Catalysed by methylenetetrahydrofolate dehydrogenase (NADP+) / methenyltetrahydrofolate cyclohydrolase: folD.
(4) 10-Formyltetrahydrofolate => Tetrahydrofolate. Reaction R00943. No gene is listed for this step.

Further reactions:
- Coproporphyrin III => Fe-coproporphyrin III. Fe-coproporphyrin III + 2 H+ <=> Coproporphyrin III + Fe2+ (R11329, EC 4.99.1.9). Catalysed by protoporphyrin/coproporphyrin ferrochelatase: hemH.
- D-Fructose 6-phosphate => D-Mannose 6-phosphate. D-Mannose 6-phosphate <=> D-Fructose 6-phosphate (R00772, EC 5.3.1.8). Catalysed by mannose-6-phosphate isomerase: manA (SDY_1829).
- D-Glucose 1-phosphate => UDP-glucose. UTP + D-Glucose 1-phosphate <=> Diphosphate + UDP-glucose (R00289, EC 2.7.7.9). Catalysed by UTP--glucose-1-phosphate uridylyltransferase: galU (SDY_1288), galF (SDY_2203).
- UDP-glucose => UDP-glucuronate. UDP-glucose + H2O + 2 NAD+ <=> UDP-glucuronate + 2 NADH + 2 H+ (R00286, EC 1.1.1.22). Catalysed by UDPglucose 6-dehydrogenase: ugd (SDY_2213).
- 8-Amino-7-(carboxyamino)nonanoate => Dethiobiotin. 8-Amino-7-(carboxyamino)nonanoate + ATP <=> Dethiobiotin + ADP + Orthophosphate (R12934, EC 6.3.3.3). Catalysed by dethiobiotin synthetase: bioD, SDY_1563.
- Chorismate => 4-Amino-4-deoxychorismate. Chorismate + L-Glutamine <=> 4-Amino-4-deoxychorismate + L-Glutamate (R01716, EC 2.6.1.85). Catalysed by para-aminobenzoate synthetase component II: pabA (SDY_3522); para-aminobenzoate synthetase component I: pabB (SDY_1718).
- 4-Amino-4-deoxychorismate => 4-Aminobenzoate. 4-Amino-4-deoxychorismate <=> 4-Aminobenzoate + Pyruvate (R05553, EC 4.1.3.38). Catalysed by 4-amino-4-deoxychorismate lyase: pabC (SDY_2054).
- Phylloquinone => Phylloquinol. Phylloquinone + NADH + H+ <=> Phylloquinol + NAD+ (R03816, EC 1.6.5.2). Catalysed by NAD(P)H dehydrogenase (quinone): wrbA (SDY_0980); NAD(P)H dehydrogenase (quinone): ytfG (SDY_4382).
- GTP => 7,8-Dihydroneopterin 3'-triphosphate. GTP + H2O <=> 7,8-Dihydroneopterin 3'-triphosphate + Formate (R00424, EC 3.5.4.16). Catalysed by GTP cyclohydrolase IA: folE.
- 7,8-Dihydroneopterin 3'-triphosphate => 6-Pyruvoyltetrahydropterin. 7,8-Dihydroneopterin 3'-triphosphate <=> 6-Pyruvoyltetrahydropterin + Triphosphate (R04286, EC 4.2.3.12). Catalysed by 6-pyruvoyltetrahydropterin/6-carboxytetrahydropterin synthase: ygcM (SDY_2967).
- 4-Methyl-5-(2-phosphooxyethyl)thiazole + 4-Amino-5-hydroxymethyl-2-methylpyrimidine diphosphate => Thiamin monophosphate. 4-Amino-5-hydroxymethyl-2-methylpyrimidine diphosphate + 4-Methyl-5-(2-phosphooxyethyl)thiazole <=> Diphosphate + Thiamin monophosphate (R03223, EC 2.5.1.3). Catalysed by thiamine-phosphate pyrophosphorylase: thiE.
- Menaquinone => Menaquinol. Menaquinone + H+ + NADH <=> Menaquinol + NAD+ (R02964, EC 1.6.5.2). Catalysed by NAD(P)H dehydrogenase (quinone): wrbA; NAD(P)H dehydrogenase (quinone): ytfG.
- NAD+ => NADP+. ATP + NAD+ <=> ADP + NADP+ (R00104, EC 2.7.1.23). Catalysed by NAD+ kinase: yfjB (SDY_2788).
- Dihydrofolate <=> Folate. Dihydrofolate + NAD+ <=> Folate + NADH + H+ (R02235, EC 1.5.1.3). Catalysed by dihydrofolate reductase: folA.
- Folate => Tetrahydrofolate. Tetrahydrofolate + 2 NAD+ <=> Folate + 2 NADH + 2 H+ (R00937, EC 1.5.1.3). Catalysed by dihydrofolate reductase: folA.
- Tetrahydrofolate <=> THF-L-glutamate. ATP + Tetrahydrofolate + L-Glutamate <=> ADP + Orthophosphate + THF-L-glutamate (R00942, EC 6.3.2.17). Catalysed by dihydrofolate synthase / folylpolyglutamate synthase: folC.
- Folate => Tetrahydrofolate. Tetrahydrofolate + 2 NADP+ <=> Folate + 2 NADPH + 2 H+ (R00940, EC 1.5.1.3). Catalysed by dihydrofolate reductase: folA.
- Dihydrofolate <=> Folate. Dihydrofolate + NADP+ <=> Folate + NADPH + H+ (R02236, EC 1.5.1.3). Catalysed by dihydrofolate reductase: folA.
- 4-Amino-5-hydroxymethyl-2-methylpyrimidine => 4-Amino-2-methyl-5-(phosphooxymethyl)pyrimidine. ATP + 4-Amino-5-hydroxymethyl-2-methylpyrimidine <=> ADP + 4-Amino-2-methyl-5-(phosphooxymethyl)pyrimidine (R03471, EC 2.7.1.49). Catalysed by hydroxymethylpyrimidine/phosphomethylpyrimidine kinase: thiD.
- 5-(2-Hydroxyethyl)-4-methylthiazole => 4-Methyl-5-(2-phosphooxyethyl)thiazole. ATP + 5-(2-Hydroxyethyl)-4-methylthiazole <=> ADP + 4-Methyl-5-(2-phosphooxyethyl)thiazole (R04448, EC 2.7.1.50). Catalysed by hydroxyethylthiazole kinase: thiM (SDY_2278).
- Enzyme N6-(dihydrolipoyl)lysine <=> Enzyme N6-(lipoyl)lysine. Enzyme N6-(dihydrolipoyl)lysine + NAD+ <=> Enzyme N6-(lipoyl)lysine + NADH + H+ (R07618, EC 1.8.1.4). Catalysed by dihydrolipoyl dehydrogenase: lpdA (SDY_0146).
- Pyridoxal <=> Pyridoxal phosphate. ATP + Pyridoxal <=> ADP + Pyridoxal phosphate (R00174, EC 2.7.1.35). Catalysed by pyridoxine kinase: pdxY (SDY_1859), pdxK (SDY_2615).
- L-Methionine => S-Adenosyl-L-methionine. Orthophosphate + Diphosphate + S-Adenosyl-L-methionine <=> ATP + L-Methionine + H2O (R00177, EC 2.5.1.6). Catalysed by S-adenosylmethionine synthetase: metK (SDY_3130).
- Nicotinamide => Nicotinate. Nicotinamide + H2O <=> Nicotinate + Ammonia (R01268, EC 3.5.1.19). Catalysed by nicotinamidase/pyrazinamidase: ydjB (SDY_1505).
- Nicotinate => Nicotinate D-ribonucleotide. Nicotinate D-ribonucleotide + Diphosphate + ADP + Orthophosphate <=> Nicotinate + 5-Phospho-alpha-D-ribose 1-diphosphate + ATP + H2O + H+ (R01724, EC 6.3.4.21). Catalysed by nicotinate phosphoribosyltransferase: pncB (SDY_2326).
- Cob(I)alamin => Cobamide coenzyme. ATP + Cob(I)alamin <=> Triphosphate + Cobamide coenzyme (R01492, EC 2.5.1.17). Catalysed by cob(I)alamin adenosyltransferase: btuR.
- Pyridoxine <=> Pyridoxine phosphate. ATP + Pyridoxine <=> ADP + Pyridoxine phosphate (R01909, EC 2.7.1.35). Catalysed by pyridoxine kinase: pdxY, pdxK.
- L-Cysteine => [Enzyme]-S-sulfanylcysteine. [Enzyme]-cysteine + L-Cysteine <=> [Enzyme]-S-sulfanylcysteine + L-Alanine (R07460, EC 2.8.1.7). Catalysed by cysteine desulfurase: yfhO (SDY_2726).
- Octanoic acid => [Lipoyl-carrier protein E2]-N6-octanoyl-L-lysine. ATP + Octanoic acid + Lipoyl-carrier protein E2 <=> [Lipoyl-carrier protein E2]-N6-octanoyl-L-lysine + AMP + Diphosphate (R12429, EC 6.3.1.20). Catalysed by lipoate---protein ligase: lplA (SDY_4647).
- 7,8-Dihydrobiopterin => Tetrahydrobiopterin. Tetrahydrobiopterin + NADP+ <=> 7,8-Dihydrobiopterin + NADPH + H+ (R11765, EC 1.5.1.3). Catalysed by dihydrofolate reductase: folA.
- THF-polyglutamate <=> THF-polyglutamate. ATP + THF-polyglutamate(n) + L-Glutamate <=> ADP + Orthophosphate + THF-polyglutamate(n+1) (R04241, EC 6.3.2.17). Catalysed by dihydrofolate synthase / folylpolyglutamate synthase: folC.

Other genes on the map:
- yhbT (SDY_3336): conserved hypothetical protein [K24843]

The pathway described above: Biosynthesis of cofactors - Shigella dysenteriae Sd197
KEGG pathway sdy01240

Modules complete in this genome:
- Riboflavin biosynthesis, plants and bacteria, GTP => riboflavin/FMN/FAD (M00125)
- Tetrahydrofolate biosynthesis, GTP => THF (M00126)
- Thiamine biosynthesis, prokaryotes, AIR (+ DXP/tyrosine) => TMP/TPP (M00127)
- Adenine ribonucleotide biosynthesis, IMP => ADP,ATP (M00049)
- De novo pyrimidine biosynthesis, glutamine (+ PRPP) => UMP (M00051)
- Pyrimidine ribonucleotide biosynthesis, UMP => UDP/UTP,CDP/CTP (M00052)
- NAD biosynthesis, aspartate => quinolinate => NAD (M00115)
- Menaquinone biosynthesis, chorismate (+ polyprenyl-PP) => menaquinol (M00116)
- Ubiquinone biosynthesis, prokaryotes, chorismate (+ polyprenyl-PP) => ubiquinol (M00117)
- Glutathione biosynthesis, glutamate => glutathione (M00118)
- Pantothenate biosynthesis, valine/L-aspartate => pantothenate (M00119)
- Coenzyme A biosynthesis, pantothenate => CoA (M00120)
- Heme biosynthesis, plants and bacteria, glutamate => heme (M00121)
- Biotin biosynthesis, pimeloyl-ACP/CoA => biotin (M00123)
- Pyridoxal phosphate biosynthesis, erythrose-4P => pyridoxal-P (M00124)
- Pimeloyl-ACP biosynthesis, BioC-BioH pathway, malonyl-ACP => pimeloyl-ACP (M00572)
- Siroheme biosynthesis, glutamyl-tRNA => siroheme (M00846)
- Lipoic acid biosynthesis, plants and bacteria, octanoyl-ACP => dihydrolipoyl-E2/H (M00881)
- Molybdenum cofactor biosynthesis, GTP => molybdenum cofactor (M00880)
- Ubiquinone biosynthesis, O2-independent, prokaryotes, chorismate (+ polyprenyl-PP) => ubiquinol (M00989)
